NP_bin_27_pep (JianfengLiu1/Biohydrogen_GEMs_iMeta): Amino Acid Metabolism
Organism: an organism or community that the file does not name
7 reactions and 3 genes.
The model file names no subsystems; reactions are grouped by the subsystem or pathway that their identifiers have in BiGG, VMH, KEGG or MetaCyc, so a group may be only a fragment of its pathway.

reaction | equation | compartment | EC | gene rule | PMID
2-Acetolactate methylmutase | (S)-2-Acetolactate => 2-Oxo-3-hydroxyisovalerate | cytosol | - | NP_bin_27_GM000141 | -
(R)-2,3-Dihydroxy-3-methylbutanoate:NADP+ oxidoreductase | (R)-2,3-Dihydroxy-3-methylbutanoate + NADP+ <=> 2-Oxo-3-hydroxyisovalerate + H+ + NADPH | cytosol | - | NP_bin_27_GM000141 | -
3',5'-bisphosphate nucleotidase | H2O + Adenosine 3',5'-bisphosphate => AMP + Phosphate | cytosol | - | - | -
Pyridoxal-5-phosphate synthase | Glyceraldehyde 3-phosphate + L-Glutamine + Alpha-D-Ribose 5-phosphate => L-Glutamate + 3 H2O + H+ + Phosphate + Pyridoxal 5'-phosphate | cytosol | - | NP_bin_27_GM000122 | -
Ornithine transacetylase | N2-Acetyl-L-ornithine + L-Glutamate <=> N-Acetyl-L-glutamate + Ornithine | cytosol | 2.3.1.35 | NP_bin_27_GM001688 | -
Pyridoxal-5-phosphate synthase | Glyceraldehyde 3-phosphate + L-Glutamine + D-Ribulose 5-phosphate => L-Glutamate + 3 H2O + H+ + Phosphate + Pyridoxal 5'-phosphate | cytosol | - | NP_bin_27_GM000122 | -
3-dehydroquinate synthase | 2-Dehydro-3-deoxy-D-arabino-heptonate 7-phosphate => 3-Dehydroquinate + H+ + Phosphate | cytosol | - | - | -

Genes: NP_bin_27_GM000141, NP_bin_27_GM001688, NP_bin_27_GM000122